A KEGG organism pathway
Organism: Bacillus sp. E25 (Prokaryotes > Bacteria > Bacilli > Bacillus)
Genes are placed on KEGG's reference pathway by orthology. The organism may not use every step.

## Reaction sequence 1 (genes listed for only part of it)
(1) Acetyl-CoA + Oxaloacetate <=> Citrate. Citrate + CoA <=> Acetyl-CoA + H2O + Oxaloacetate (R00351, EC 2.3.3.1, 2.3.3.5). Catalysed by citrate synthase: DPQ26_11595; 2-methylcitrate synthase: DPQ26_25840.
(2) Citrate <=> cis-Aconitate. Citrate <=> cis-Aconitate + H2O (R01325, EC 4.2.1.3). Catalysed by aconitate hydratase A / 2-methylisocitrate dehydratase: acnA (DPQ26_20900).
(3) cis-Aconitate <=> Isocitrate. Isocitrate <=> cis-Aconitate + H2O (R01900, EC 4.2.1.3). Catalysed by aconitate hydratase A / 2-methylisocitrate dehydratase: acnA.
(4) Isocitrate => Glyoxylate. Isocitrate <=> Succinate + Glyoxylate (R00479, EC 4.1.3.1). Catalysed by isocitrate/methylisocitrate lyase: DPQ26_06075.
(5) Acetyl-CoA + Glyoxylate => (S)-Malate. Reaction R00472 or R00473 then R10612. No gene is listed for this step.
(6) (S)-Malate <=> Oxaloacetate. (S)-Malate + NAD+ <=> Oxaloacetate + NADH + H+ (R00342, EC 1.1.1.37). Catalysed by malate dehydrogenase: mdh (DPQ26_25830).

## Further reactions
- Acetyl-CoA => Acetoacetyl-CoA. 2 Acetyl-CoA <=> CoA + Acetoacetyl-CoA (R00238, EC 2.3.1.9). Catalysed by acetyl-CoA C-acetyltransferase: DPQ26_20955, DPQ26_23020, DPQ26_29700.
- Acetoacetyl-CoA => (R)-3-Hydroxybutanoyl-CoA. (R)-3-Hydroxybutanoyl-CoA + NADP+ <=> Acetoacetyl-CoA + NADPH + H+ (R01977, EC 1.1.1.36). Catalysed by acetoacetyl-CoA reductase: phbB (DPQ26_07035).
- (R)-3-Hydroxybutanoyl-CoA => Crotonoyl-CoA. (R)-3-Hydroxybutanoyl-CoA <=> Crotonoyl-CoA + H2O (R03027, EC 4.2.1.55). Catalysed by 3-hydroxybutyryl-CoA dehydratase: DPQ26_07015.
- (2S)-Ethylmalonyl-CoA <=> (2R)-Ethylmalonyl-CoA (R09979, EC 5.1.99.1). Catalysed by methylmalonyl-CoA/ethylmalonyl-CoA epimerase: DPQ26_09685.
- (S)-Methylmalonyl-CoA => (R)-Methylmalonyl-CoA. (R)-Methylmalonyl-CoA <=> (S)-Methylmalonyl-CoA (R02765, EC 5.1.99.1). Catalysed by methylmalonyl-CoA/ethylmalonyl-CoA epimerase: DPQ26_09685.
- 2-Phosphoglycolate => Glycolate. 2-Phosphoglycolate + H2O <=> Glycolate + Orthophosphate (R01334, EC 3.1.3.18). Catalysed by phosphoglycolate phosphatase: DPQ26_02105, DPQ26_11035, DPQ26_11100.
- Glycolate + Oxygen <=> Glyoxylate + Hydrogen peroxide (R00475, EC 1.1.3.15). Catalysed by glycolate dehydrogenase FAD-linked subunit: glcD (DPQ26_06940); glycolate dehydrogenase iron-sulfur subunit: DPQ26_06935.
- Hydrogen peroxide => Oxygen. 2 Hydrogen peroxide <=> Oxygen + 2 H2O (R00009, EC 1.11.1.6). Catalysed by catalase: DPQ26_04525, DPQ26_06210, DPQ26_16425, DPQ26_26820.
- Glycine => L-Serine. 5,10-Methylenetetrahydrofolate + Glycine + H2O <=> Tetrahydrofolate + L-Serine (R00945, EC 2.1.2.1). Catalysed by glycine hydroxymethyltransferase: DPQ26_29550.
- Hydroxypyruvate => D-Glycerate. D-Glycerate + NAD+ <=> Hydroxypyruvate + NADH + H+ (R01388, EC 1.1.1.81). Catalysed by glyoxylate/hydroxypyruvate/2-ketogluconate reductase: DPQ26_27495.
- Hydroxypyruvate => D-Glycerate. D-Glycerate + NADP+ <=> Hydroxypyruvate + NADPH + H+ (R01392, EC 1.1.1.79, 1.1.1.81). Catalysed by glyoxylate/hydroxypyruvate/2-ketogluconate reductase: DPQ26_27495.
- Glycine => Ammonia. Glycine + Tetrahydrofolate + NAD+ <=> 5,10-Methylenetetrahydrofolate + Ammonia + CO2 + NADH + H+ (R01221, EC 1.4.1.27). Catalysed by glycine cleavage system P protein (glycine dehydrogenase) subunit 1: DPQ26_24075; glycine cleavage system P protein (glycine dehydrogenase) subunit 2: DPQ26_24070; dihydrolipoyl dehydrogenase: lpdA (DPQ26_15275), lpdA (DPQ26_22745), lpdA (DPQ26_23740); glycine cleavage system T protein (aminomethyltransferase): DPQ26_24080; glycine cleavage system H protein: DPQ26_27940.
- Oxalate => Formate. Oxalate <=> Formate + CO2 (R00522, EC 4.1.1.2). Catalysed by oxalate decarboxylase: DPQ26_05555.
- Formate <=> CO2. Formate + NAD+ <=> H+ + CO2 + NADH (R00519, EC 1.17.1.9). Catalysed by formate dehydrogenase major subunit: DPQ26_03265, DPQ26_20690.
- Glycolate <=> Glyoxylate. Glycolate + NADP+ <=> Glyoxylate + NADPH + H+ (R00465, EC 1.1.1.79). Catalysed by glyoxylate/hydroxypyruvate/2-ketogluconate reductase: DPQ26_27495.
- Glycolate => Glyoxylate. Glycolate + Acceptor <=> Glyoxylate + Reduced acceptor (R00476, EC 1.1.99.14). Catalysed by glycolate dehydrogenase FAD-linked subunit: glcD; glycolate dehydrogenase iron-sulfur subunit: DPQ26_06935.
- L-Glutamate => L-Glutamine. ATP + L-Glutamate + Ammonia <=> ADP + Orthophosphate + L-Glutamine (R00253, EC 6.3.1.2). Catalysed by glutamine synthetase: glnA (DPQ26_21375).
- D-Glycerate => 2-Phospho-D-glycerate. D-Glycerate + ATP <=> 2-Phospho-D-glycerate + ADP (R08572, EC 2.7.1.165). Catalysed by glycerate 2-kinase: DPQ26_01290.
- Acetate => Acetyl-CoA. ATP + Acetate + CoA <=> AMP + Diphosphate + Acetyl-CoA (R00235, EC 6.2.1.1). Catalysed by acetyl-CoA synthetase: DPQ26_13990, DPQ26_26115, DPQ26_26215.
- N-Formylderivatives => Formate. L-Formylkynurenine + H2O <=> Formate + L-Kynurenine (R01959, EC 3.5.1.9). Catalysed by arylformamidase: kynB (DPQ26_15200).

## Other genes on the map
- DPQ26_06070: malate synthase

The pathway described above: Glyoxylate and dicarboxylate metabolism - Bacillus sp. E25
KEGG pathway baez00630
Class: Metabolism > Carbohydrate metabolism

## Modules complete in this genome
- Glyoxylate cycle (M00012)
- Glycine cleavage system (M00621)
